AGORA2 Acinetobacter baumannii AB 2008 15 52: Reactions with no subsystem
Organism: Acinetobacter baumannii AB 2008 15 52
19 reactions and 8 genes.

1. ATP synthase (four protons for one ATP), periplasmatic
   ADP [cytosol] + 4 H+ [periplasm] + phosphate [cytosol] -> ATP [cytosol] + H2O [cytosol] + 3 H+ [cytosol]

2. cytochrome oxidase bd (ubiquinol-8: 2 protons), periplasmatic
   2 H+ [cytosol] + 0.5 O2 [cytosol] + Ubiquinol-8 [cytosol] -> H2O [cytosol] + 2 H+ [periplasm] + Ubiquinone-8 [cytosol]

3. FMNH2-dependent monooxygenase, EC 1.14.14.5
   Reduced FMN + Isethionic acid + O2 -> FMN + glycolaldehyde + H2O + H+ + Sulfite  (cytosol)
   Genes: B753_RS0110900

4. FMNH2-dependent monooxygenase (methanesulfonate), EC 1.14.14.34, 1.14.14.5, 1.14.14.
   Reduced FMN + methanesulfonate + O2 -> formaldehyde + FMN + H2O + H+ + Sulfite  (cytosol)
   Genes: B753_RS0110900

5. FMNH2-dependent monooxygenase (ethanesulfonate)
   ethanesulfonate + Reduced FMN + O2 -> Acetaldehyde + FMN + H2O + H+ + Sulfite  (cytosol)
   Genes: B753_RS0110900

6. FMNH2-dependent monooxygenase (butanesulfonate), EC 1.14.14.5
   butanesulfonate + Reduced FMN + O2 -> Butanal + FMN + H2O + H+ + Sulfite  (cytosol)
   Genes: B753_RS0110900

7. FMN-dependent monooxygenase (hexanesulfonate)
   Reduced FMN + hexanesulfonate + O2 -> FMN + H2O + H+ + hexanal + Sulfite  (cytosol)
   Genes: B753_RS0110900

8. FMNH2-dependent monooxygenase (sulfoacetate)
   Reduced FMN + O2 + sulfoacetate -> FMN + glyoxylate + H2O + H+ + Sulfite  (cytosol)
   Genes: B753_RS0110900

9. ferredoxin oxidoreductase, EC 1.18.1.2
   Reduced ferredoxin + NADP+ <-> Oxidized ferredoxin + H+ + NADPH  (cytosol)
   Genes: B753_RS0109115 or B753_RS0116890

10. hydrogenase (ubiquinone-8: 2 protons), periplasmatic
   Hydrogen [cytosol] + 2 H+ [cytosol] + Ubiquinone-8 [cytosol] -> 2 H+ [periplasm] + Ubiquinol-8 [cytosol]

11. NADH dehydrogenase (ubiquinone-8 ), EC 1.6.5.3
   H+ + NADH + Ubiquinone-8 -> NAD+ + Ubiquinol-8  (cytosol)
   Genes: B753_RS0105460 or B753_RS0103825

12. NADH dehydrogenase (ubiquinone-8 & 3.5 protons), periplasmatic
   4.5 H+ [cytosol] + NADH [cytosol] + Ubiquinone-8 [cytosol] -> 3.5 H+ [periplasm] + NAD+ [cytosol] + Ubiquinol-8 [cytosol]

13. NADH dehydrogenase (demethylmenaquinone-8 & 0 protons), EC 1.6.5.3
   2-Demethylmenaquinone 8 + H+ + NADH -> 2-Demethylmenaquinol 8 + NAD+  (cytosol)
   Genes: B753_RS0103825 or B753_RS0105460

14. nitrite Reductase (NADH), EC 1.7.1.15
   5 H+ + 3 NADH + Nitrite -> 2 H2O + 3 NAD+ + Ammonium  (cytosol)
   Genes: 1221257.3.2719_49.peg or 1221257.3.2720_52.peg or 1221257.3.2721_49.peg

15. Nitrite reductase (NADP), EC 1.7.1.4
   5 H+ + 3 NADPH + Nitrite -> 2 H2O + 3 NADP+ + Ammonium  (cytosol)
   Genes: 1221257.3.2719_49.peg or 1221257.3.2720_52.peg or 1221257.3.2721_49.peg

16. Cytochrome oxidase, proton pump (Menaquinol), periplasmatic
   4 H+ [cytosol] + Menaquinol 8 [cytosol] + 0.5 O2 [cytosol] -> H2O [cytosol] + 4 H+ [periplasm] + Menaquinone 8 [cytosol]

17. NADH dehydrogenase (menaquinone-8 & 0 protons), EC 1.6.5.3
   H+ + Menaquinone 8 + NADH -> Menaquinol 8 + NAD+  (cytosol)
   Genes: B753_RS0103825 or B753_RS0105460

18. cytochrome oxidase bd (menaquinol-8: 2 protons), periplasmatic
   2 H+ [cytosol] + Menaquinol 8 [cytosol] + 0.5 O2 [cytosol] -> H2O [cytosol] + 2 H+ [periplasm] + Menaquinone 8 [cytosol]

19. bio1
   0.0030965 10-Formyltetrahydrofolate + 0.0030965 2-Demethylmenaquinone 8 + 0.0030965 5-Methyltetrahydrofolate + 0.0030965 acyl carrier protein + 0.025011 Peptidoglycan polymer (n subunits) + 0.0030965 Adenosylcobalamin + 0.42793 L-alanine + 0.0030965 S-Adenosyl-L-methionine + 0.2467 L-arginine + 0.20083 L-asparagine + 0.20083 L-aspartate + 40.1102 ATP + 0.0030965 calcium(2+) + 0.0030965 Chloride + 0.010648 cardiolipin (tetraoctadecanoyl, n-C18:0) + 0.010648 cardiolipin (14-methyl-hexadecanoyl, anteiso-C17) + 0.010648 cardiolipin (15-methyl-hexadecanoyl, iso-C17) + 0.0030965 CoA + 0.0030965 Co2+ + 0.025011 core oligosaccharide lipid A + 0.084104 CTP + 0.0030965 Cu2+ + 0.076147 L-cysteine + 0.019579 dATP + 0.012465 dCTP + 0.012465 dGTP + DNA replication + 0.02504 dTDP-L-rhamnose + 0.019579 dTTP + 0.0030965 FAD + 0.0030965 Fe2+ + 0.0030965 Fe3+ + 0.21909 L-glutamine + 0.21909 L-glutamate + 0.50987 Glycine + 0.0030965 Reduced glutathione + 0.13541 GTP + 35.5403 H2O + 0.079264 L-histidine + 0.2418 L-isoleucine + 0.0030965 potassium + 0.02504 KDO(2)-lipid IV(A) with laurate + 0.37539 L-leucine + 0.28544 L-lysine + 0.1278 L-methionine + 0.0030965 magnesium + 0.0030965 Mn2+ + 0.0030965 Menaquinone 8 + 0.0030965 NAD+ + 0.0030965 NADP+ + 0.010648 phosphatidylethanolamine (dioctadecanoyl, n-C18:0) + 0.010648 Phosphatidylethanolamine (14-methyl-hexadecanoyl, anteiso-C17) + 0.010648 Phosphatidylethanolamine (15-methyl-hexadecanoyl, iso-C17) + 0.010648 Phosphatidylglycerol (dioctadecanoyl, n-C18:0) + 0.010648 Phosphatidylglycerol (14-methyl-hexadecanoyl, anteiso-C17) + 0.010648 Phosphatidylglycerol (15-methyl-hexadecanoyl, iso-C17) + 0.15452 L-phenylalanine + 0.0030965 Protoheme + 0.18435 L-proline + Protein biosynthesis + 0.0030965 Putrescine + 0.0030965 Pyridoxal 5-phosphate + 0.0030965 Ubiquinone-8 + 0.0030965 Riboflavin + RNA transcription + 0.17946 L-serine + 0.0030965 Siroheme + 0.0030965 sulfate + 0.0030965 Spermidine + 0.0030965 5,6,7,8-Tetrahydrofolate + 0.0030965 Thiamine diphosphate + 0.21107 L-threonine + 0.047202 L-tryptophan + 0.12068 L-tyrosine + 0.025011 Undecaprenyl diphosphate + 0.090832 UTP + 0.35223 L-valine + 0.0030965 Zinc -> 0.025011 Peptidoglycan polymer (n-1 subunits) + 40 ADP + 0.0030965 apoprotein + Produced biomass + 0.0030965 Cobinamide + 0.0030965 5,6-Dimethylbenzimidazole + 40 H+ + 39.9969 phosphate + 0.48461 Diphosphate  (cytosol)

Genes: B753_RS0110900, B753_RS0109115, B753_RS0116890, B753_RS0103825, B753_RS0105460, 1221257.3.2719_49.peg, 1221257.3.2720_52.peg, 1221257.3.2721_49.peg